TCA cycle II (plants and fungi) in Acutalibacter muris
Subsystem of KB18 (AGStecher/OMM12-Resource), a genome-scale metabolic model of Acutalibacter muris. It holds 7 reactions and 1 gene.

1. citrate hydroxymutase, EC 4.2.1.3, 4.2.1.4
   Citrate <-> Isocitrate  (cytosol)
   Genes: QQR29355_1

2. isocitrate hydro-lyase (cis-aconitate-forming), EC 4.2.1.3, 4.2.1.4
   Isocitrate <-> H2O + cis-Aconitate  (cytosol)
   Genes: QQR29355_1

3. citrate hydro-lyase (cis-aconitate-forming), EC 4.2.1.3, 4.2.1.4
   Citrate <-> H2O + cis-Aconitate  (cytosol)
   Genes: QQR29355_1

4. isocitrate hydro-lyase (cis-aconitate-forming), EC 4.2.1.3, 4.2.1.4
   D-threo-Isocitric acid <-> H2O + cis-Aconitate  (cytosol)
   Genes: QQR29355_1

5. isocitrate hydro-lyase (cis-aconitate-forming), EC 4.2.1.3, 4.2.1.4
   D-erythro-Isocitric acid <-> H2O + cis-Aconitate  (cytosol)
   Genes: QQR29355_1

6. citrate hydroxymutase, EC 4.2.1.3, 4.2.1.4
   Citrate <-> D-threo-Isocitric acid  (cytosol)
   Genes: QQR29355_1

7. citrate hydroxymutase, EC 4.2.1.3, 4.2.1.4
   Citrate <-> D-erythro-Isocitric acid  (cytosol)
   Genes: QQR29355_1